Exchange and demand reactions in Prosthecochloris aestuarii DSM 271
Subsystem of KBase model GCF_000020625.1, a genome-scale metabolic model of Prosthecochloris aestuarii DSM 271. It holds 62 reactions.

Boundary reactions, extracellular space, leaves the system: CO2; Gly-Gln; Vitamin B12r; Gly-Tyr; Gly-Phe; Glycine; ala-L-asp-L; Gly-Cys; Gly-Leu; ala-L-glu-L; Salicin; Sorbitol; Dulcose; D-Mannose; gly-glu-L; D-Mannitol; Sucrose; met-L-ala-L; Maltose; XAN; HYXN; Ala-His; Ursin; Gly-Met; Cys-Gly; ala-L-Thr-L; 4-Hydroxy-benzylalcohol; Ala-Gln; Cd2+; Cbl; L-alanylglycine; Ala-Leu; gly-pro-L; gly-asn-L; L-Glutamate; GLUM; gly-asp-L; TRHL; N-Acetyl-D-glucosamine; Vitamin B12; D-Fructose.

Boundary reactions, extracellular space, both ways: Fe2+; Co2+; Zn2+; Mg; Cl-; Mn2+; fe3; D-Glucose; NH3; Na+; Phosphate; Ca2+; K+; O2; H+; H2O; Sulfate; Cu2+.

Boundary reactions, cytosol, leaves the system: glycogen(n-1); S-Adenosyl-4-methylthio-2-oxobutanoate; Biomass.